One subsystem of Gut microbiome atlas model msp_0464, a genome-scale metabolic model of [Eubacterium] ramulus 2 (metagenomic species pangenome msp_0464): 5 reactions.
The model file names no subsystems; reactions are grouped by the subsystem or pathway that their identifiers have in BiGG, VMH, KEGG or MetaCyc, so a group may be only a fragment of its pathway.

- 5-Dehydro-4-deoxy-D-glucarate <-> Pyruvate + Tartronate semialdehyde in the cytosol. 5-Dehydro-4-deoxy-D-glucarate tartronate-semialdehyde-lyase (EC 4.1.2.20), no gene assigned.
- Pyruvate + Tartronate semialdehyde <-> 2-Dehydro-3-deoxy-D-glucarate in the cytosol. rxn02346 (EC 4.1.2.20), no gene assigned.
- 2 H2O + NAD + Glucurone -> NADH + 3 H+ + D-Glucarate in the cytosol. D-Glucuronolactone:NAD+ oxidoreductase (EC 1.2.1.3), no gene assigned.
- L-Ascorbate + H+ + Protein N-pros-phosphohistidine -> Protein histidine + L-Ascorbate 6-phosphate in the cytosol. rxn07486 (EC 2.7.1.69), no gene assigned.
- H2O + L-Galactose 1-phosphate -> Phosphate + H+ + L-Galactose in the cytosol. rxn07489 (EC 3.1.3.-), no gene assigned.

Subsystem: Ascorbate and aldarate metabolism